Gut microbiome atlas model msp_1034: Valine, leucine and isoleucine degradation
Organism: Anaeroglobus geminatus (metagenomic species pangenome msp_1034)
8 reactions.
The model file names no subsystems; reactions are grouped by the subsystem or pathway that their identifiers have in BiGG, VMH, KEGG or MetaCyc, so a group may be only a fragment of its pathway.

reaction | equation | compartment | EC | gene rule | PMID
L-Leucine:2-oxoglutarate aminotransferase | 2-Oxoglutarate + L-Leucine <=> L-Glutamate + 4MOP | cytosol | 2.6.1.42, 2.6.1.6, 2.6.1.67 | - | -
L-Valine:2-oxoglutarate aminotransferase | 2-Oxoglutarate + L-Valine <=> L-Glutamate + 3-Methyl-2-oxobutanoate | cytosol | 2.6.1.42, 2.6.1.6 | - | -
L-Isoleucine:2-oxoglutarate aminotransferase | 2-Oxoglutarate + L-Isoleucine <=> L-Glutamate + 3MOP | cytosol | 2.6.1.42 | - | -
Propanoyl-CoA:carbon-dioxide ligase (ADP-forming) | ATP + Propionyl-CoA + H2CO3 => ADP + Phosphate + H+ + D-methylmalonyl-CoA | cytosol | 6.4.1.3 | - | -
(R)-2-Methyl-3-oxopropanoyl-CoA 2-epimerase | L-methylmalonyl-CoA <=> D-methylmalonyl-CoA | cytosol | 5.1.99.1 | - | -
(S)-Methylmalonate semialdehyde:NAD+ oxidoreductase | H2O + NAD + 3-Oxo-2-methylpropanoate => NADH + 2 H+ + Methylmalonate | cytosol | 1.2.1.3 | - | -
3-Methylbutanoyl-CoA:(acceptor) 2,3-oxidoreductase | FADH2 + Dimethylacryloyl-CoA => FAD + Isovaleryl-CoA | cytosol | 1.3.99.3, 1.3.99.10 | - | -
3-Methylcrotonoyl-CoA:carbon-dioxide ligase (ADP-forming) | ATP + H2CO3 + Dimethylacryloyl-CoA <=> ADP + Phosphate + H+ + 3-Methylglutaconyl-CoA | cytosol | 6.4.1.4 | - | -